Bacteroides_massiliensis_B846dnLKV334 (opencobra/cobratoolbox): Pyrimidine catabolism
Organism: Phocaeicola massiliensis
12 reactions and 11 genes.

1. DCMP Deaminase, EC 3.5.4.12
   dCMP + H2O + H+ <-> dUMP + Ammonium  (cytosol)
   Genes: g.29559.CDS.1006

2. 5-Nucleotidase (dUMP), EC 3.1.3.5, 3.1.3.89
   dUMP + H2O -> Deoxyuridine + phosphate  (cytosol)
   Genes: (g.29559.CDS.1592 or g.29559.CDS.1499) or g.29559.CDS.211

3. dCTP aminohydrolase (dUMP-forming)
   dCTP + 2 H2O -> dUMP + Ammonium + Diphosphate  (cytosol)
   Genes: g.29559.CDS.2292

4. Dihydropyrimidinase (5, 6-Dihydrouracil), EC 3.5.2.2
   5,6-dihydrouracil + H2O -> N-carbamoyl-beta-alaninate + H+  (cytosol)
   Genes: g.29559.CDS.1250 or g.29559.CDS.3303 or g.29559.CDS.1071

5. Dihydropyrimidinase (Dihydrothymine), EC 3.5.2.2
   5,6-dihydrothymine + H2O -> 3-Ureidoisobutyrate + H+  (cytosol)
   Genes: g.29559.CDS.3303 or g.29559.CDS.1250 or g.29559.CDS.1071

6. DUTP Diphosphatase, EC 3.6.1.-, 3.6.1.23, 3.6.1.9
   dUTP + H2O -> dUMP + H+ + Diphosphate  (cytosol)
   Genes: g.29559.CDS.2773 or g.29559.CDS.3656

7. 5-Nucleotidase (UMP), EC 3.1.3.5
   H2O + UMP -> phosphate + Uridine  (cytosol)
   Genes: g.29559.CDS.1499 or g.29559.CDS.1592

8. 5-Nucleotidase (dCMP), EC 3.1.3.5, 3.1.3.89
   dCMP + H2O -> Deoxycytidine + phosphate  (cytosol)
   Genes: g.29559.CDS.1499 or g.29559.CDS.1592

9. Deoxycytidine Deaminase, EC 3.5.4.5
   Deoxycytidine + H2O + H+ -> Deoxyuridine + Ammonium  (cytosol)
   Genes: g.29559.CDS.2292 or g.29559.CDS.2111

10. 5-Nucleotidase (CMP), EC 3.1.3.5, 3.1.3.91
   CMP + H2O -> Cytidine + phosphate  (cytosol)
   Genes: g.29559.CDS.1592 or g.29559.CDS.1499

11. Cytidine Deaminase, EC 3.5.4.5
   Cytidine + H2O + H+ -> Ammonium + Uridine  (cytosol)
   Genes: g.29559.CDS.2292 or g.29559.CDS.2111

12. 5-Nucleotidase (dTMP), EC 3.1.3.35, 3.1.3.5, 3.1.3.89
   dTMP + H2O -> phosphate + Thymidine  (cytosol)
   Genes: g.29559.CDS.1592 or g.29559.CDS.1499